One subsystem of Path2Models BMID000000141381, a genome-scale metabolic model of Archaeoglobus veneficus (strain DSM 11195 / SNP6): 4 reactions and 8 genes.
The model assigns no subsystems; reactions are grouped by the KEGG pathway of their KEGG reaction, so a group may be only a fragment of its pathway. Arrows are two-way because the pipeline did not curate directions.

reaction | equation | compartment | EC | gene rule | PMID
R03898 | H2O + citraconate(2-) ⇌ D-erythro-3-methylmalate(2-) | intracellular | 4.2.1.35 | ARCVE_RS04035 [Arcve_0822] | -
(2R,3S)-3-methylmalate:NAD+ oxidoreductase | NADH(2-) + CO(2) + 2-oxobutanoate ⇌ D-erythro-3-methylmalate(2-) + NAD(+) | intracellular | 1.1.1.85, 1.1.1.n5 | ARCVE_RS02945 [Arcve_0597] | -
(R)-2-Methylmalate hydro-lyase | H2O + citraconate(2-) ⇌ D-citramalate(2-) | intracellular | 4.2.1.35 | ARCVE_RS04035 [Arcve_0822] or MetaCyc_GHD5_1009_MONOMER or MetaCyc_GHD5_1290_MONOMER | -
pyruvate:pyruvate acetaldehydetransferase (decarboxylating) | H(+) + 2 pyruvate ⇌ CO(2) + 2-acetyllactate | intracellular | 2.2.1.6, 4.1.3.18 | ARCVE_RS07075 [Arcve_1420] or ilvN [Arcve_1421] or MetaCyc_GHD5_1456_MONOMER or MetaCyc_GHD5_1455_MONOMER | -

Subsystem: C5-Branched dibasic acid metabolism